Geraniol degradation in Lactiplantibacillus plantarum
Subsystem of Lactobacillus plantarum strain TMW 1.25 (Tjmoutinho/Lactobacillus), a genome-scale metabolic model of Lactiplantibacillus plantarum. It holds 3 reactions and 1 gene.
The model file names no subsystems; reactions are grouped by the subsystem or pathway that their identifiers have in BiGG, VMH, KEGG or MetaCyc, so a group may be only a fragment of its pathway.

- H2O + NAD + Geranial ⇌ NADH + 2 H+ + Geranic acid in the cytosol. rxn07875 (EC 1.2.1.-, 1.2.1.86), encoded by 1590_._469_._peg_._2216.
- H2O + NAD + (R)-(+)-Citronellal ⇌ NADH + 2 H+ + Citronellate in the cytosol. rxn07876 (EC 1.2.1.-), encoded by 1590_._469_._peg_._2216.
- H2O + NAD + (S)-(-)-Citronellal ⇌ NADH + 2 H+ + Citronellate in the cytosol. rxn07885 (EC 1.2.1.-), encoded by 1590_._469_._peg_._2216.